AGORA2 Enterococcus faecium E1071: Glyoxylate and dicarboxylate metabolism
Organism: Enterococcus faecium E1071
6 reactions and 8 genes.

1. Formamide hydro-lyase (FORAHL)
   Formamide <-> hydrogen cyanide + H2O  (cytosol)
   Genes: EFME1071_RS08245

2. Glycoaldehyde:CO2 ligase (GCALDL), EC 4.1.1.40
   CO2 + glycolaldehyde -> H+ + 3-hydroxypyruvate  (cytosol)
   Genes: EFME1071_RS04785 or WP_002293927.1

3. lacaldehyde reductase (S-propane-1,2-diol forming) (LCARS), EC 1.1.1.77
   H+ + (S)-lactaldehyde + NADH <-> (S)-propane-1,2-diol + NAD+  (cytosol)
   Genes: (WP_002294171.1 or EFME1071_RS06255) or (EFME1071_RS06255 or WP_002294171.1)

4. Phosphoglycolate Phosphatase (PGLYCP), EC 3.1.3.18
   2-phosphonatoglycolate(3-) + H2O -> glycolate + phosphate  (cytosol)
   Genes: E6A31_RS07365 [WP_002295196.1]

5. tartronate semialdehyde reductase irreversible (TRSAR)
   2-Hydroxy-3-oxopropanoate + H+ + NADH -> D-glycerate + NAD+  (cytosol)
   Genes: (EFME1071_RS13255 or E6A31_RS04250 [WP_002287606.1]) or (EFME1071_RS13255 or E6A31_RS04250 [WP_002287606.1])

6. tartronate semialdehyde reductase, NADP (TRSARry), EC 1.1.1.60
   2-Hydroxy-3-oxopropanoate + H+ + NADPH <-> D-glycerate + NADP+  (cytosol)
   Genes: (EFME1071_RS13255 or E6A31_RS04250 [WP_002287606.1]) or (EFME1071_RS13255 or E6A31_RS04250 [WP_002287606.1])